bg11-EX_photon_e:706.676-11_a_sunrise_30Context_Model (extrevaro/e-merlin): Ubiquinone and other pterpenoids biosynthesis
Organism: an organism or community that the file does not name
7 reactions and 5 genes.
The model file names no subsystems; reactions are grouped by the subsystem or pathway that their identifiers have in BiGG, VMH, KEGG or MetaCyc, so a group may be only a fragment of its pathway.

1. Homogenitisate phytyltransferase, EC 2.5.1.115
   Homogentisate C8H7O4 + H+ + Phytyl diphosphate => CO2 + Diphosphate + 2-Methyl-6-phytylquinol  (cytosol)
   Genes: SGL_RS08065

2. 2-methyl-6-phytylbenzoquinone methyltransferase, EC 2.1.1.295
   S-Adenosyl-L-methionine + 2-Methyl-6-phytylquinol <=> H+ + S-Adenosyl-L-homocysteine + 2,3-Dimethyl-5-phytylquinol  (cytosol)
   Genes: SGL_RS11800

3. Tocopherol cyclase (g), EC 5.5.1.24
   2,3-Dimethyl-5-phytylquinol <=> Gamma-Tocopherol  (cytosol)
   Genes: SGL_RS08070

4. Tocopherol O-methyltransferase, EC 2.1.1.95
   S-Adenosyl-L-methionine + Gamma-Tocopherol <=> H+ + S-Adenosyl-L-homocysteine + Alpha-Tocopherol  (cytosol)
   Genes: SGL_RS15350

5. Tocopherol O-methyltransferase(2), EC 2.1.1.95
   S-Adenosyl-L-methionine + Delta-Tocopherol <=> H+ + S-Adenosyl-L-homocysteine + Beta-Tocopherol  (cytosol)
   Genes: SGL_RS15350

6. Tocopherol cyclase (d), EC 5.5.1.24
   2-Methyl-6-phytylquinol => Delta-Tocopherol  (cytosol)
   Genes: SGL_RS08070

7. 1,4-dihydroxy-2-naphthoate phytyltransferase
   2 Oxidized ferredoxin + Phytyl diphosphate + 1,4-Dihydroxy-2-naphthoate => H+ + CO2 + Diphosphate + 2 Reduced ferredoxin + Demethylphylloquinone  (cytosol)
   Genes: SGL_RS09385